One subsystem of ModelinRefCondition_orot (SystemsBioinformatics/cbmpy), a genome-scale metabolic model of an organism or community that the file does not name: 16 reactions.
The model file names no subsystems; reactions are grouped by the subsystem or pathway that their identifiers have in BiGG, VMH, KEGG or MetaCyc, so a group may be only a fragment of its pathway.

reaction | equation | compartment | EC | gene rule | PMID
ATP synthase (four protons for one ATP) (periplasm) | 3 ADP [cytosol] + 3 Phosphate [cytosol] + 14 H+ [periplasm] → 3 ATP [cytosol] + 11 H+ [cytosol] + 3 H2O [cytosol] | several | 3.6.3.14 | - | -
NAD(P)H dehydrogenase (plastoquinone-8 & 3 protons) (tilacoide) | 4 H+ [cytosol] + NADPH [cytosol] + Plastoquinone [thylakoid lumen] → NADP+ [cytosol] + 3 H+ [thylakoid lumen] + Plastoquinol [thylakoid lumen] | several | - | - | -
NAD transhydrogenase | NAD+ + NADPH → NADH + NADP+ | cytosol | 1.6.1.1, 1.6.1.2, 1.6.1.3 | - | -
thioredoxin reductase (NADPH) | H+ + NADPH + Oxidized thioredoxin → NADP+ + Reduced thioredoxin | cytosol | 1.6.4.5, 1.8.1.9 | - | -
NAD(P)H dehydrogenase (plastoquinone-8 & 3 protons) (tilacoide) | 4 H+ [cytosol] + NADH [cytosol] + Plastoquinone [thylakoid lumen] → NAD+ [cytosol] + 3 H+ [thylakoid lumen] + Plastoquinol [thylakoid lumen] | several | - | - | -
Succinate dehyrdogenase | Ubiquinone-8 [cytosol] + FADH2 [extracellular space] ⇌ Ubiquinol-8 [cytosol] + FAD [cytosol] | several | - | - | -
ATP synthetase(u) | 3 ADP [cytosol] + 3 Phosphate [cytosol] + 14 H+ [thylakoid lumen] → 3 ATP [cytosol] + 11 H+ [cytosol] + 3 H2O [cytosol] | several | - | - | -
NADH dehydrogenase 2 (plastoquinone-8) (tilacoide) | H+ [cytosol] + NADH [cytosol] + Plastoquinone [thylakoid lumen] → NAD+ [cytosol] + Plastoquinol [thylakoid lumen] | several | - | - | -
NADH dehydrogenase (ubiquinone-8 ) | H+ + NADH + Ubiquinone-8 → NAD+ + Ubiquinol-8 | cytosol | - | - | -
NAD(P)H dehydrogenase (plastoquinone-8 & 3 protons) (periplasm) | 4 H+ [cytosol] + NADPH [cytosol] + Plastoquinone [periplasm] → NADP+ [cytosol] + 3 H+ [periplasm] + Plastoquinol [periplasm] | several | - | - | -
cytochrome b6/f complex periplasm | 2 H+ [cytosol] + Plastoquinol [periplasm] + 2 Ferricytochrome c6 [periplasm] → 4 H+ [periplasm] + Plastoquinone [periplasm] + 2 Ferrocytochrome c6 [periplasm] | several | - | - | -
cytochrome c oxidase, synechocystis (2 protons) | 4 H+ [cytosol] + 2 Ferrocytochrome c6 [periplasm] + 0.5 O2 [periplasm] → 2 H+ [periplasm] + 2 Ferricytochrome c6 [periplasm] + H2O [periplasm] | several | - | - | -
NAD(P)H dehydrogenase (plastoquinone-8 & 3 protons) (periplasm) | 4 H+ [cytosol] + NADH [cytosol] + Plastoquinone [periplasm] → NAD+ [cytosol] + 3 H+ [periplasm] + Plastoquinol [periplasm] | several | - | - | -
cytochrome oxidase bd (plastocianine-8_ 2 protons) (periplasm) | Plastoquinol + 0.5 O2 → Plastoquinone + H2O | periplasm | - | - | -
cytochrome b6/f complex periplasm | 2 H+ [cytosol] + 2 Plastocyanin(Cu2+) [periplasm] + Plastoquinol [periplasm] → 4 H+ [periplasm] + 2 Plastocyanin(Cu+) [periplasm] + Plastoquinone [periplasm] | several | - | - | -
cytochrome c oxidase, synechocystis (2 protons periplasm) | 4 H+ [cytosol] + 2 Plastocyanin(Cu+) [periplasm] + 0.5 O2 [periplasm] → 2 H+ [periplasm] + 2 Plastocyanin(Cu2+) [periplasm] + H2O [periplasm] | several | - | - | -

Subsystem: Oxidative Phosphorylation